Phenylalanine metabolism in Dermacoccus nishinomiyaensis
Subsystem of KBase model GCF_000725405.1, a genome-scale metabolic model of Dermacoccus nishinomiyaensis. It holds 3 reactions and 6 genes.
The model file names no subsystems; reactions are grouped by the subsystem or pathway that their identifiers have in BiGG, VMH, KEGG or MetaCyc, so a group may be only a fragment of its pathway.

1. 2-phenylacetamide amidohydrolase (rxn01843_c0), EC 3.5.1.4
   H2O + H+ + 2-Phenylacetamide <=> NH3 + PACT  (cytosol)
   Genes: HX89_RS02060

2. (S)-3-hydroxyacyl-CoA:NAD+ oxidoreductase (rxn04750_c0), EC 1.1.1.157, 1.1.1.35
   NAD + 4 H+ + (3S)-3-Hydroxyadipyl-CoA <=> NADH + 3-Oxoadipyl-CoA  (cytosol)
   Genes: HX89_RS04685 and HX89_RS11295 and HX89_RS06270

3. L-Phenylalanine:2-oxoglutarate aminotransferase (rxn00493_c0), EC 2.6.1.1, 2.6.1.5, 2.6.1.57
   2-Oxoglutarate + L-Phenylalanine <=> L-Glutamate + Phenylpyruvate  (cytosol)
   Genes: HX89_RS08450 and HX89_RS02020

Genes: HX89_RS02060, HX89_RS04685, HX89_RS11295, HX89_RS06270, HX89_RS08450, HX89_RS02020